Cardiolipin Biosynthesis CL(a-13:0/i-18:0/i-17:0/18:2(9Z,11Z)) (SMP0047387, PW048293)

Organism: Homo sapiens
Category: Disease

Summary
Cardiolipin (CL) is an important component of the inner mitochondrial membrane where it constitutes about 20% of the total lipid composition. It is essential for the optimal function of numerous enzymes that are involved in mitochondrial energy metabolism. (Wikipedia) Cardiolipin biosynthesis occurs mainly in the mitochondria, but there also exists an alternative synthesis route for CDP-diacylglycerol that takes place in the endoplasmic reticulum. This second route may supplement this pathway. All membrane-localized enzymes are coloured dark green in the image. First, dihydroxyacetone phosphate (or glycerone phosphate) from glycolysis is used by the cytosolic enzyme glycerol-3-phosphate dehydrogenase [NAD(+)] to synthesize sn-glycerol 3-phosphate. Second, the mitochondrial outer membrane enzyme glycerol-3-phosphate acyltransferase esterifies an acyl-group to the sn-1 position of sn-glycerol 3-phosphate to form 1-acyl-sn-glycerol 3-phosphate (lysophosphatidic acid or LPA). Third, the enzyme 1-acyl-sn-glycerol-3-phosphate acyltransferase converts LPA into phosphatidic acid (PA or 1,2-diacyl-sn-glycerol 3-phosphate) by esterifying an acyl-group to the sn-2 position of the glycerol backbone. PA is then transferred to the inner mitochondrial membrane to continue cardiolipin synthesis. Fourth, magnesium-dependent phosphatidate cytidylyltransferase catalyzes the conversion of PA into CDP-diacylglycerol. Fifth, CDP-diacylglycerol--glycerol-3-phosphate 3-phosphatidyltransferase synthesizes phosphatidylglycerophosphate (PGP). Sixth, phosphatidylglycerophosphatase and protein-tyrosine phosphatase dephosphorylates PGP to form phosphatidylglycerol (PG). Last, cardiolipin synthase catalyzes the synthesis of cardiolipin by transferring a phosphatidyl group from a second CDP-diacylglycerol to PG. It requires a divalent metal cation cofactor. Newly synthesized cardiolipins undergo remodeling, a process carried out by the enzyme tafazzin. A mutated tafazzin gene disrupts this post-synthetic remodeling and causes Barth syndrome (BTHS), an X-linked human disease (PMID: 16973164). BTHS patients seem to lack acyl specificity and consequently, many potential cardiolipin species can exist (PMID: 16226238).

Reactions and transport
1. NADH + Dihydroxyacetone phosphate + Hydrogen Ion => NAD + Glycerol 3-phosphate; catalyst: Glycerol-3-phosphate dehydrogenase [NAD(+)], cytoplasmic (GPD1)
2. Anteisotridecanoyl-CoA + Glycerol 3-phosphate => Coenzyme A + LPA(a-13:0/0:0); catalyst: Glycerol-3-phosphate acyltransferase 1, mitochondrial (GPAM)
3. Isooctadecanoyl-CoA + LPA(a-13:0/0:0) => Coenzyme A + PA(a-13:0/i-18:0); catalyst: 1-acyl-sn-glycerol-3-phosphate acyltransferase epsilon (AGPAT5)
4. Cytidine triphosphate + PA(a-13:0/i-18:0) => CDP-DG(a-13:0/i-18:0) + Pyrophosphate; catalyst: Phosphatidate cytidylyltransferase 2 (CDS2); EC 2.7.7.41
5. CDP-DG(a-13:0/i-18:0) + Glycerol 3-phosphate => Cytidine monophosphate + PGP(a-13:0/i-18:0); catalyst: CDP-diacylglycerol--glycerol-3-phosphate 3-phosphatidyltransferase, mitochondrial (PGS1); EC 2.7.8.5
6. Water + PGP(a-13:0/i-18:0) => PG(a-13:0/i-18:0) + Phosphate; catalyst: Phosphatidylglycerophosphatase and protein-tyrosine phosphatase 1 (PTPMT1)
7. PG(a-13:0/i-18:0) + CDP-DG(i-17:0/18:2(9Z,11Z)) => Cytidine monophosphate + CL(a-13:0/i-18:0/i-17:0/18:2(9Z,11Z)); catalyst: Cardiolipin synthase (CRLS1)

Linked pathways
Glycolysis via Dihydroxyacetone phosphate

Proteins
Phosphatidate cytidylyltransferase 2 (CDS2, O95674); Cardiolipin synthase (CRLS1, Q9UJA2); CDP-diacylglycerol--glycerol-3-phosphate 3-phosphatidyltransferase, mitochondrial (PGS1, Q32NB8); Glycerol-3-phosphate acyltransferase 1, mitochondrial (GPAM, Q9HCL2); Glycerol-3-phosphate dehydrogenase [NAD(+)], cytoplasmic (GPD1, P21695); Phosphatidylglycerophosphatase and protein-tyrosine phosphatase 1 (PTPMT1, Q8WUK0); 1-acyl-sn-glycerol-3-phosphate acyltransferase epsilon (AGPAT5, Q9NUQ2)

Metabolites
Anteisotridecanoyl-CoA; CDP-DG(a-13:0/i-18:0); CDP-DG(i-17:0/18:2(9Z,11Z)); CL(a-13:0/i-18:0/i-17:0/18:2(9Z,11Z)); Coenzyme A; Cytidine monophosphate; Cytidine triphosphate; Dihydroxyacetone phosphate; Glycerol 3-phosphate; Hydrogen Ion; Isooctadecanoyl-CoA; LPA(a-13:0/0:0); NAD; NADH; PA(a-13:0/i-18:0); PG(a-13:0/i-18:0); PGP(a-13:0/i-18:0); Phosphate; Pyrophosphate; Water

References
PMID 16678169, PMID 21173190, PMID 22409430, PMID 18238778, PMID 16460752, PMID 24549054, PMID 7772607, PMID 14702039, PMID 17974005